1491.662 (emmamglass/PATHGENN): Exchange and demand reactions
Organism: Clostridium botulinum
52 reactions.

Boundary reactions, extracellular, both ways: Nicotinamide; Thyminose; Phosphate; BIOT; L-Tryptophan; Mn2+; L-Phenylalanine; Cl-; Ca2+; L-Leucine; L-Histidine; Inosine; L-Methionine; L-Tyrosine; Folate; Deoxyuridine; Tetrathionate; Citrulline; Pyridoxol; Co2+; Riboflavin; K+; Nitrate; Na+; L-Valine; Thiamin; Trithionate; Mg; Fe2+; L-Proline; PAN; H+; H2O; methymenaquinol 7; Menaquinol 8; D-mannose-6-phosphate; Nitrite; Sulfite; L-Alanine; L-Arginine; L-Asparagine; L-Aspartate; L-Cysteine; L-Glutamine; L-Glutamate; Glycine; L-Isoleucine; L-Lysine; L-Serine; L-Threonine; D-Glucose.
Boundary reactions, cytosol, leaves the system: Biomass.